# Biosynthesis of amino acids - Synechococcus sp. NB0720_010
KEGG pathway syno01230
Organism: Synechococcus sp. NB0720_010 (Prokaryotes > Bacteria > Cyanobacteriota > Synechococcus)
Derived from the reference map by orthology, which does not show that the pathway is active here.
Only part of this genome's gene assignments is listed here.
Class: Pathway map

Valine/isoleucine biosynthesis, pyruvate => valine / 2-oxobutanoate => isoleucine (module M00019, complete in this genome):
(1) Pyruvate => (S)-2-Acetolactate. (S)-2-Acetolactate + CO2 <=> 2 Pyruvate (R00226, EC 2.2.1.6). Catalysed by acetolactate synthase I/II/III large subunit: ilvB (LY254_00350), alsS (LY254_10500); acetolactate synthase I/III small subunit: ilvN (LY254_11695).
(2) (S)-2-Acetolactate <=> 3-Hydroxy-3-methyl-2-oxobutanoic acid (R05071, EC 1.1.1.86). Catalysed by ketol-acid reductoisomerase: ilvC (LY254_05105).
(3) 3-Hydroxy-3-methyl-2-oxobutanoic acid => (R)-2,3-Dihydroxy-3-methylbutanoate. (R)-2,3-Dihydroxy-3-methylbutanoate + NADP+ <=> 3-Hydroxy-3-methyl-2-oxobutanoic acid + NADPH + H+ (R04440, EC 1.1.1.86). Catalysed by ketol-acid reductoisomerase: ilvC.
* Alternative to steps 2-3: (S)-2-Acetolactate => (R)-2,3-Dihydroxy-3-methylbutanoate. (R)-2,3-Dihydroxy-3-methylbutanoate + NADP+ <=> (S)-2-Acetolactate + NADPH + H+ (R04439, EC 1.1.1.86). Catalysed by ketol-acid reductoisomerase: ilvC.
(4) (R)-2,3-Dihydroxy-3-methylbutanoate => 3-Methyl-2-oxobutanoic acid. (R)-2,3-Dihydroxy-3-methylbutanoate <=> 3-Methyl-2-oxobutanoic acid + H2O (R04441, EC 4.2.1.9). Catalysed by dihydroxy-acid dehydratase: ilvD (LY254_01400).
(5) 3-Methyl-2-oxobutanoic acid <=> L-Valine. Reaction R01214.
(6) New starting compound: 2-Oxobutanoate => (S)-2-Aceto-2-hydroxybutanoate. Pyruvate + 2-Oxobutanoate <=> (S)-2-Aceto-2-hydroxybutanoate + CO2 (R08648, EC 2.2.1.6). Catalysed by acetolactate synthase I/II/III large subunit: ilvB, alsS; acetolactate synthase I/III small subunit: ilvN.
(7) (S)-2-Aceto-2-hydroxybutanoate <=> (R)-3-Hydroxy-3-methyl-2-oxopentanoate (R05069, EC 1.1.1.86). Catalysed by ketol-acid reductoisomerase: ilvC.
(8) (R)-3-Hydroxy-3-methyl-2-oxopentanoate => (R)-2,3-Dihydroxy-3-methylpentanoate. (R)-2,3-Dihydroxy-3-methylpentanoate + NADP+ <=> (R)-3-Hydroxy-3-methyl-2-oxopentanoate + NADPH + H+ (R05068, EC 1.1.1.86). Catalysed by ketol-acid reductoisomerase: ilvC.
(9) (R)-2,3-Dihydroxy-3-methylpentanoate => (S)-3-Methyl-2-oxopentanoic acid. (R)-2,3-Dihydroxy-3-methylpentanoate <=> (S)-3-Methyl-2-oxopentanoic acid + H2O (R05070, EC 4.2.1.9). Catalysed by dihydroxy-acid dehydratase: ilvD.
(10) (S)-3-Methyl-2-oxopentanoic acid <=> L-Isoleucine. Reaction R02199.

Lysine biosynthesis, DAP aminotransferase pathway, aspartate => lysine (module M00527, complete in this genome):
(1) L-Aspartate => 4-Phospho-L-aspartate. Reaction R00480.
(2) 4-Phospho-L-aspartate => L-Aspartate 4-semialdehyde. L-Aspartate 4-semialdehyde + Orthophosphate + NADP+ <=> 4-Phospho-L-aspartate + NADPH + H+ (R02291, EC 1.2.1.11). Catalysed by aspartate-semialdehyde dehydrogenase: LY254_08545.
(3) L-Aspartate 4-semialdehyde => (2S,4S)-4-Hydroxy-2,3,4,5-tetrahydrodipicolinate. L-Aspartate 4-semialdehyde + Pyruvate <=> (2S,4S)-4-Hydroxy-2,3,4,5-tetrahydrodipicolinate + H2O (R10147, EC 4.3.3.7). Catalysed by 4-hydroxy-tetrahydrodipicolinate synthase: dapA (LY254_08550).
(4) (2S,4S)-4-Hydroxy-2,3,4,5-tetrahydrodipicolinate => 2,3,4,5-Tetrahydrodipicolinate. 2,3,4,5-Tetrahydrodipicolinate + NAD+ + H2O <=> (2S,4S)-4-Hydroxy-2,3,4,5-tetrahydrodipicolinate + NADH + H+ (R04198, EC 1.17.1.8). Catalysed by 4-hydroxy-tetrahydrodipicolinate reductase: dapB (LY254_03035). Alternatively: 2,3,4,5-Tetrahydrodipicolinate + NADP+ + H2O <=> (2S,4S)-4-Hydroxy-2,3,4,5-tetrahydrodipicolinate + NADPH + H+ (R04199, EC 1.17.1.8). Catalysed by 4-hydroxy-tetrahydrodipicolinate reductase: dapB.
(5) 2,3,4,5-Tetrahydrodipicolinate => LL-2,6-Diaminoheptanedioate. Reaction R07613.
(6) LL-2,6-Diaminoheptanedioate <=> meso-2,6-Diaminoheptanedioate (R02735, EC 5.1.1.7). Catalysed by diaminopimelate epimerase: dapF (LY254_01830).
(7) meso-2,6-Diaminoheptanedioate => L-Lysine. meso-2,6-Diaminoheptanedioate <=> L-Lysine + CO2 (R00451, EC 4.1.1.20). Catalysed by diaminopimelate decarboxylase: lysA (LY254_04000).

Glycolysis, core module involving three-carbon compounds (module M00002, complete in this genome):
(1) Glycerone phosphate <=> D-Glyceraldehyde 3-phosphate. D-Glyceraldehyde 3-phosphate <=> Glycerone phosphate (R01015, EC 5.3.1.1). Catalysed by triosephosphate isomerase (TIM): tpiA (LY254_03080).
(2) D-Glyceraldehyde 3-phosphate <=> 3-Phospho-D-glyceroyl phosphate. D-Glyceraldehyde 3-phosphate + Orthophosphate + NAD+ <=> 3-Phospho-D-glyceroyl phosphate + NADH + H+ (R01061, EC 1.2.1.12, 1.2.1.59). Catalysed by glyceraldehyde 3-phosphate dehydrogenase (phosphorylating): gap (LY254_04055); glyceraldehyde-3-phosphate dehydrogenase (NAD(P)+) (phosphorylating): gap (LY254_08325). Alternatively: D-Glyceraldehyde 3-phosphate + Orthophosphate + NADP+ <=> 3-Phospho-D-glyceroyl phosphate + NADPH + H+ (R01063, EC 1.2.1.59). Catalysed by glyceraldehyde-3-phosphate dehydrogenase (NAD(P)+) (phosphorylating): gap.
(3) 3-Phospho-D-glyceroyl phosphate <=> 3-Phospho-D-glycerate. Reaction R01512.
(4) 3-Phospho-D-glycerate <=> 2-Phospho-D-glycerate. 2-Phospho-D-glycerate <=> 3-Phospho-D-glycerate (R01518, EC 5.4.2.12). Catalysed by 2,3-bisphosphoglycerate-independent phosphoglycerate mutase: gpmI (LY254_10950).
(5) 2-Phospho-D-glycerate <=> Phosphoenolpyruvate. 2-Phospho-D-glycerate <=> Phosphoenolpyruvate + H2O (R00658, EC 4.2.1.11). Catalysed by enolase 1/2/3: eno (LY254_09295).
(6) Phosphoenolpyruvate => Pyruvate. ATP + Pyruvate <=> ADP + Phosphoenolpyruvate (R00200, EC 2.7.1.40). Catalysed by pyruvate kinase: pyk (LY254_02325).

Ornithine biosynthesis, glutamate => ornithine (module M00028, complete in this genome):
(1) L-Glutamate => N-Acetyl-L-glutamate. Acetyl-CoA + L-Glutamate <=> CoA + N-Acetyl-L-glutamate (R00259, EC 2.3.1.1). Catalysed by glutamate N-acetyltransferase / amino-acid N-acetyltransferase: argJ (LY254_09275).
(2) N-Acetyl-L-glutamate => N-Acetyl-L-glutamate 5-phosphate. ATP + N-Acetyl-L-glutamate <=> ADP + N-Acetyl-L-glutamate 5-phosphate (R02649, EC 2.7.2.8). Catalysed by acetylglutamate kinase: argB (LY254_00510).
(3) N-Acetyl-L-glutamate 5-phosphate => N-Acetyl-L-glutamate 5-semialdehyde. N-Acetyl-L-glutamate 5-semialdehyde + Orthophosphate + NADP+ <=> N-Acetyl-L-glutamate 5-phosphate + NADPH + H+ (R03443, EC 1.2.1.38). Catalysed by N-acetyl-gamma-glutamyl-phosphate reductase: argC (LY254_01875).
(4) N-Acetyl-L-glutamate 5-semialdehyde => N-Acetylornithine. N-Acetylornithine + 2-Oxoglutarate <=> N-Acetyl-L-glutamate 5-semialdehyde + L-Glutamate (R02283, EC 2.6.1.11). Catalysed by acetylornithine/N-succinyldiaminopimelate aminotransferase: LY254_05005.
(5) N-Acetylornithine => L-Ornithine. N-Acetylornithine + L-Glutamate <=> L-Ornithine + N-Acetyl-L-glutamate (R02282, EC 2.3.1.35). Catalysed by glutamate N-acetyltransferase / amino-acid N-acetyltransferase: argJ.

Pentose phosphate pathway, non-oxidative phase, fructose-6P => ribose-5P (module M00007, complete in this genome):
(1) D-Fructose 6-phosphate + D-Glyceraldehyde 3-phosphate <=> D-Erythrose 4-phosphate + D-Xylulose 5-phosphate (R01067, EC 2.2.1.1). Catalysed by transketolase: tkt (LY254_08140).
(2) D-Erythrose 4-phosphate + D-Fructose 6-phosphate <=> Sedoheptulose 7-phosphate + D-Glyceraldehyde 3-phosphate. Sedoheptulose 7-phosphate + D-Glyceraldehyde 3-phosphate <=> D-Erythrose 4-phosphate + D-Fructose 6-phosphate (R08575, EC 2.2.1.2). Catalysed by transaldolase: LY254_00400, LY254_03420.
(3) Sedoheptulose 7-phosphate + D-Glyceraldehyde 3-phosphate <=> D-Ribose 5-phosphate + D-Xylulose 5-phosphate (R01641, EC 2.2.1.1). Catalysed by transketolase: tkt.
(4) D-Xylulose 5-phosphate <=> D-Ribulose 5-phosphate. D-Ribulose 5-phosphate <=> D-Xylulose 5-phosphate (R01529, EC 5.1.3.1). Catalysed by ribulose-phosphate 3-epimerase: rpe (LY254_01360).
(5) D-Ribulose 5-phosphate <=> D-Ribose 5-phosphate. D-Ribose 5-phosphate <=> D-Ribulose 5-phosphate (R01056, EC 5.3.1.6). Catalysed by ribose 5-phosphate isomerase A: rpiA (LY254_10575).

Arginine biosynthesis, ornithine => arginine (module M00844, complete in this genome):
(1) Carbamoyl phosphate + L-Ornithine => L-Citrulline. Carbamoyl phosphate + L-Ornithine <=> Orthophosphate + L-Citrulline (R01398, EC 2.1.3.3). Catalysed by ornithine carbamoyltransferase: argF (LY254_11335).
(2) L-Citrulline + L-Aspartate => N-(L-Arginino)succinate. ATP + L-Citrulline + L-Aspartate <=> AMP + Diphosphate + N-(L-Arginino)succinate (R01954, EC 6.3.4.5). Catalysed by argininosuccinate synthase: LY254_08635.
(3) N-(L-Arginino)succinate => L-Arginine + Fumarate. N-(L-Arginino)succinate <=> Fumarate + L-Arginine (R01086, EC 4.3.2.1). Catalysed by argininosuccinate lyase: argH (LY254_07785).

Cysteine biosynthesis, serine => cysteine (module M00021, complete in this genome):
(1) L-Serine => O-Acetyl-L-serine. L-Serine + Acetyl-CoA <=> O-Acetyl-L-serine + CoA (R00586, EC 2.3.1.30). Catalysed by serine O-acetyltransferase: cysE (LY254_07945).
(2) O-Acetyl-L-serine + Hydrogen sulfide => L-Cysteine. O-Acetyl-L-serine + Hydrogen sulfide <=> L-Cysteine + Acetate (R00897, EC 2.5.1.47). Catalysed by cysteine synthase: cysK (LY254_03120).

Proline biosynthesis, glutamate => proline (module M00015, complete in this genome):
(1) L-Glutamate => L-Glutamyl 5-phosphate. ATP + L-Glutamate <=> ADP + L-Glutamyl 5-phosphate (R00239, EC 2.7.2.11). Catalysed by glutamate 5-kinase: proB (LY254_02640).
(2) L-Glutamyl 5-phosphate => L-Glutamate 5-semialdehyde. Reaction R03313.
(3) L-Glutamate 5-semialdehyde => (S)-1-Pyrroline-5-carboxylate. L-Glutamate 5-semialdehyde <=> (S)-1-Pyrroline-5-carboxylate + H2O (R03314). Non-enzymatic.
(4) (S)-1-Pyrroline-5-carboxylate => L-Proline. L-Proline + NADP+ <=> (S)-1-Pyrroline-5-carboxylate + NADPH + H+ (R01251, EC 1.5.1.2). Catalysed by pyrroline-5-carboxylate reductase: proC (LY254_10355).

Histidine biosynthesis, PRPP => histidine (module M00026, partly present):
(1) 5-Phospho-alpha-D-ribose 1-diphosphate => 1-(5-Phospho-D-ribosyl)-ATP. 1-(5-Phospho-D-ribosyl)-ATP + Diphosphate <=> ATP + 5-Phospho-alpha-D-ribose 1-diphosphate (R01071, EC 2.4.2.17). Catalysed by ATP phosphoribosyltransferase: hisG (LY254_12915); ATP phosphoribosyltransferase regulatory subunit: LY254_01945.
(2) 1-(5-Phospho-D-ribosyl)-ATP => Phosphoribosyl-AMP. 1-(5-Phospho-D-ribosyl)-ATP + H2O <=> Phosphoribosyl-AMP + Diphosphate (R04035, EC 3.6.1.31). Catalysed by phosphoribosyl-AMP cyclohydrolase / phosphoribosyl-ATP pyrophosphohydrolase: hisIE (LY254_12125).
(3) Phosphoribosyl-AMP => 5-(5-Phospho-D-ribosylaminoformimino)-1-(5-phosphoribosyl)-imidazole-4-carboxamide. Phosphoribosyl-AMP + H2O <=> 5-(5-Phospho-D-ribosylaminoformimino)-1-(5-phosphoribosyl)-imidazole-4-carboxamide (R04037, EC 3.5.4.19). Catalysed by phosphoribosyl-AMP cyclohydrolase / phosphoribosyl-ATP pyrophosphohydrolase: hisIE.
(4) 5-(5-Phospho-D-ribosylaminoformimino)-1-(5-phosphoribosyl)-imidazole-4-carboxamide <=> N-(5'-Phospho-D-1'-ribulosylformimino)-5-amino-1-(5''-phospho-D-ribosyl)-4-imidazolecarboxamide (R04640, EC 5.3.1.16). Catalysed by phosphoribosylformimino-5-aminoimidazole carboxamide ribotide isomerase: hisA (LY254_02585).
(5) N-(5'-Phospho-D-1'-ribulosylformimino)-5-amino-1-(5''-phospho-D-ribosyl)-4-imidazolecarboxamide => D-erythro-1-(Imidazol-4-yl)glycerol 3-phosphate. N-(5'-Phospho-D-1'-ribulosylformimino)-5-amino-1-(5''-phospho-D-ribosyl)-4-imidazolecarboxamide + L-Glutamine <=> D-erythro-1-(Imidazol-4-yl)glycerol 3-phosphate + 1-(5'-Phosphoribosyl)-5-amino-4-imidazolecarboxamide + L-Glutamate (R04558, EC 4.3.2.10). Catalysed by imidazole glycerol-phosphate synthase subunit HisF: hisF (LY254_05270); imidazole glycerol-phosphate synthase subunit HisH: hisH (LY254_04425).
(6) D-erythro-1-(Imidazol-4-yl)glycerol 3-phosphate => 3-(Imidazol-4-yl)-2-oxopropyl phosphate. D-erythro-1-(Imidazol-4-yl)glycerol 3-phosphate <=> 3-(Imidazol-4-yl)-2-oxopropyl phosphate + H2O (R03457, EC 4.2.1.19). Catalysed by imidazoleglycerol-phosphate dehydratase: hisB (LY254_07195).
(7) 3-(Imidazol-4-yl)-2-oxopropyl phosphate => L-Histidinol phosphate. Reaction R03243.
(8) L-Histidinol phosphate => L-Histidinol. Reaction R03013.
(9) L-Histidinol => L-Histidinal. L-Histidinol + NAD+ <=> L-Histidinal + NADH + H+ (R03012, EC 1.1.1.23). Catalysed by histidinol dehydrogenase: hisD (LY254_10580).
(10) L-Histidinal => L-Histidine. L-Histidinal + H2O + NAD+ <=> L-Histidine + NADH + H+ (R01163, EC 1.1.1.23). Catalysed by histidinol dehydrogenase: hisD.

Phenylalanine biosynthesis, chorismate => phenylpyruvate => phenylalanine (module M00024, partly present):
(1) Chorismate <=> Prephenate (R01715, EC 5.4.99.5). Catalysed by chorismate mutase: aroH (LY254_04855).
(2) Prephenate => Phenylpyruvate. Prephenate <=> Phenylpyruvate + H2O + CO2 (R01373, EC 4.2.1.51). Catalysed by prephenate dehydratase: pheA (LY254_06715).
(3) Phenylpyruvate => L-Phenylalanine. L-Phenylalanine + 2-Oxoglutarate <=> Phenylpyruvate + L-Glutamate (R00694, EC 2.6.1.1). Catalysed by aspartate aminotransferase: LY254_02860.

Threonine biosynthesis, aspartate => homoserine => threonine (module M00018, partly present):
(1) L-Aspartate => 4-Phospho-L-aspartate. Reaction R00480.
(2) 4-Phospho-L-aspartate => L-Aspartate 4-semialdehyde. Reaction R02291 (LY254_08545), as in step 2 of module M00527.
(3) L-Aspartate 4-semialdehyde => L-Homoserine. Reaction R01773 or R01775.
(4) L-Homoserine => O-Phospho-L-homoserine. ATP + L-Homoserine <=> ADP + O-Phospho-L-homoserine (R01771, EC 2.7.1.39). Catalysed by homoserine kinase: thrB (LY254_00740).
(5) O-Phospho-L-homoserine => L-Threonine. O-Phospho-L-homoserine + H2O <=> L-Threonine + Orthophosphate (R01466, EC 4.2.3.1). Catalysed by threonine synthase: thrC (LY254_02695), thrC (LY254_07855).

Further reactions:
* N-Succinyl-2-L-amino-6-oxoheptanedioate => N-Succinyl-LL-2,6-diaminoheptanedioate. N-Succinyl-LL-2,6-diaminoheptanedioate + 2-Oxoglutarate <=> N-Succinyl-2-L-amino-6-oxoheptanedioate + L-Glutamate (R04475, EC 2.6.1.17). Catalysed by acetylornithine/N-succinyldiaminopimelate aminotransferase: LY254_05005.
* L-Homocysteine => L-Methionine. 5-Methyltetrahydrofolate + L-Homocysteine <=> Tetrahydrofolate + L-Methionine (R00946, EC 2.1.1.13). Catalysed by 5-methyltetrahydrofolate--homocysteine methyltransferase: metH (LY254_01750).
* 2-Dehydro-3-deoxy-D-arabino-heptonate 7-phosphate => 3-Dehydroquinate. 2-Dehydro-3-deoxy-D-arabino-heptonate 7-phosphate <=> 3-Dehydroquinate + Orthophosphate (R03083, EC 4.2.3.4). Catalysed by 3-dehydroquinate synthase: aroB (LY254_02445).
* 3-Dehydroquinate => 3-Dehydroshikimate. 3-Dehydroquinate <=> 3-Dehydroshikimate + H2O (R03084, EC 4.2.1.10). Catalysed by 3-dehydroquinate dehydratase II: aroQ (LY254_10285).
* Shikimate 3-phosphate => 5-O-(1-Carboxyvinyl)-3-phosphoshikimate. Phosphoenolpyruvate + Shikimate 3-phosphate <=> Orthophosphate + 5-O-(1-Carboxyvinyl)-3-phosphoshikimate (R03460, EC 2.5.1.19). Catalysed by 3-phosphoshikimate 1-carboxyvinyltransferase: aroA (LY254_00875).
* 5-O-(1-Carboxyvinyl)-3-phosphoshikimate => Chorismate. 5-O-(1-Carboxyvinyl)-3-phosphoshikimate <=> Chorismate + Orthophosphate (R01714, EC 4.2.3.5). Catalysed by chorismate synthase: aroC (LY254_06775).
* L-Threonine => 2-Oxobutanoate. L-Threonine <=> 2-Oxobutanoate + Ammonia (R00996, EC 4.3.1.19). Catalysed by threonine dehydratase: ilvA (LY254_02300).
* L-Methionine => S-Adenosyl-L-methionine. Orthophosphate + Diphosphate + S-Adenosyl-L-methionine <=> ATP + L-Methionine + H2O (R00177, EC 2.5.1.6). Catalysed by S-adenosylmethionine synthetase: metK (LY254_06560).
* 1-(2-Carboxyphenylamino)-1-deoxy-D-ribulose 5-phosphate => Indoleglycerol phosphate. 1-(2-Carboxyphenylamino)-1-deoxy-D-ribulose 5-phosphate <=> Indoleglycerol phosphate + CO2 + H2O (R03508, EC 4.1.1.48). Catalysed by indole-3-glycerol phosphate synthase: trpC (LY254_04970).
* Indoleglycerol phosphate => L-Tryptophan. L-Serine + Indoleglycerol phosphate <=> L-Tryptophan + D-Glyceraldehyde 3-phosphate + H2O (R02722, EC 4.2.1.20). Catalysed by tryptophan synthase alpha chain: trpA (LY254_12215).
* D-Fructose 1,6-bisphosphate <=> D-Glyceraldehyde 3-phosphate. D-Fructose 1,6-bisphosphate <=> Glycerone phosphate + D-Glyceraldehyde 3-phosphate (R01068, EC 4.1.2.13). Catalysed by fructose-bisphosphate aldolase, class I: LY254_02480; fructose-bisphosphate aldolase, class II: fba (LY254_02685).
* (R)-2-Methylmalate => 2-Methylmaleate. (R)-2-Methylmalate <=> 2-Methylmaleate + H2O (R03896, EC 4.2.1.35). Catalysed by 3-isopropylmalate/(R)-2-methylmalate dehydratase large subunit: leuC (LY254_07025).
* 2-Methylmaleate => D-erythro-3-Methylmalate. 2-Methylmaleate + H2O <=> D-erythro-3-Methylmalate (R03898, EC 4.2.1.35). Catalysed by 3-isopropylmalate/(R)-2-methylmalate dehydratase large subunit: leuC.
* D-erythro-3-Methylmalate => 2-Oxobutanoate. 2-Oxobutanoate + CO2 + NADH + H+ <=> D-erythro-3-Methylmalate + NAD+ (R00994, EC 1.1.1.85). Catalysed by 3-isopropylmalate dehydrogenase: leuB (LY254_02650).
* 3-Phospho-D-glycerate <=> 3-Phosphonooxypyruvate. 3-Phospho-D-glycerate + NAD+ <=> 3-Phosphonooxypyruvate + NADH + H+ (R01513, EC 1.1.1.95). Catalysed by D-3-phosphoglycerate dehydrogenase / 2-oxoglutarate reductase: serA (LY254_11030).
* 3-(4-Hydroxyphenyl)pyruvate => L-Tyrosine. L-Tyrosine + 2-Oxoglutarate <=> 3-(4-Hydroxyphenyl)pyruvate + L-Glutamate (R00734, EC 2.6.1.1). Catalysed by aspartate aminotransferase: LY254_02860.
* Citrate <=> Isocitrate (R01324, EC 4.2.1.3). Catalysed by aconitate hydratase 2 / 2-methylisocitrate dehydratase: acnB (LY254_08700).
* L-Arogenate => L-Phenylalanine. L-Arogenate <=> L-Phenylalanine + H2O + CO2 (R00691, EC 4.2.1.51). Catalysed by prephenate dehydratase: pheA.
* D-Ribose 5-phosphate => 5-Phospho-alpha-D-ribose 1-diphosphate. ATP + D-Ribose 5-phosphate <=> AMP + 5-Phospho-alpha-D-ribose 1-diphosphate (R01049, EC 2.7.6.1). Catalysed by ribose-phosphate pyrophosphokinase: LY254_04200.
* 3-Methyl-2-oxobutanoic acid => alpha-Isopropylmalate. alpha-Isopropylmalate + CoA <=> Acetyl-CoA + 3-Methyl-2-oxobutanoic acid + H2O (R01213, EC 2.3.3.13). Catalysed by 2-isopropylmalate synthase: LY254_04370.
* alpha-Isopropylmalate => (2R,3S)-3-Isopropylmalate. (2R,3S)-3-Isopropylmalate <=> alpha-Isopropylmalate (R10170, EC 4.2.1.33). Catalysed by 3-isopropylmalate/(R)-2-methylmalate dehydratase large subunit: leuC.
* (2R,3S)-3-Isopropylmalate => 4-Methyl-2-oxopentanoate. (2R,3S)-3-Isopropylmalate + NAD+ <=> 4-Methyl-2-oxopentanoate + CO2 + NADH + H+ (R10052, EC 1.1.1.85). Catalysed by 3-isopropylmalate dehydrogenase: leuB.
* L-Aspartate <=> Oxaloacetate. L-Aspartate + 2-Oxoglutarate <=> Oxaloacetate + L-Glutamate (R00355, EC 2.6.1.1). Catalysed by aspartate aminotransferase: LY254_02860.
* L-Aspartate => L-Asparagine. ATP + L-Aspartate + L-Glutamine + H2O <=> AMP + Diphosphate + L-Asparagine + L-Glutamate (R00578, EC 6.3.5.4). Catalysed by asparagine synthase (glutamine-hydrolysing): asnB (LY254_00615), asnB (LY254_07370), asnB (LY254_12530).
* L-Glutamate => L-Glutamine. ATP + L-Glutamate + Ammonia <=> ADP + Orthophosphate + L-Glutamine (R00253, EC 6.3.1.2). Catalysed by glutamine synthetase: glnA (LY254_01190), LY254_03145.
* L-Serine => Pyruvate. L-Serine <=> Pyruvate + Ammonia (R00220, EC 4.3.1.19). Catalysed by threonine dehydratase: ilvA.
* (S)-1-Pyrroline-5-carboxylate => L-Proline. L-Proline + NAD+ <=> (S)-1-Pyrroline-5-carboxylate + NADH + H+ (R01248, EC 1.5.1.2). Catalysed by pyrroline-5-carboxylate reductase: proC.
* O-Phospho-L-serine => L-Cysteine. O-Phospho-L-serine + Hydrogen sulfide <=> L-Cysteine + Orthophosphate (R07274, EC 2.5.1.47). Catalysed by cysteine synthase: cysK.
* L-Histidinol => L-Histidine. L-Histidinol + 2 NAD+ + H2O <=> L-Histidine + 2 NADH + 2 H+ (R01158, EC 1.1.1.23). Catalysed by histidinol dehydrogenase: hisD.

Modules complete in this genome:
* Lysine biosynthesis, DAP aminotransferase pathway, aspartate => lysine (M00527)
* Valine/isoleucine biosynthesis, pyruvate => valine / 2-oxobutanoate => isoleucine (M00019)
* Cysteine biosynthesis, serine => cysteine (M00021)
* Ornithine biosynthesis, glutamate => ornithine (M00028)
* Citrate cycle, first carbon oxidation, oxaloacetate => 2-oxoglutarate (M00010)
* Glycolysis, core module involving three-carbon compounds (M00002)
* PRPP biosynthesis, ribose-5P => PRPP (M00005)
* Pentose phosphate pathway, non-oxidative phase, fructose-6P => ribose-5P (M00007)
* Proline biosynthesis, glutamate => proline (M00015)
* Isoleucine biosynthesis, threonine => 2-oxobutanoate => isoleucine (M00570)
* Leucine biosynthesis, 2-oxoisovalerate => 2-oxoisocaproate (M00432)
* Arginine biosynthesis, ornithine => arginine (M00844)
